Metabolic pathways - Pediococcus pentosaceus SL4 (part 1 of 3)
KEGG pathway ppen01100
Organism: Pediococcus pentosaceus SL4 (Prokaryotes > Bacteria > Bacilli > Pediococcus)
Derived from the reference map by orthology, which does not show that the pathway is active here.
Class: Pathway map

Fatty acid biosynthesis, elongation (module M00083, complete in this genome)
1. Acetyl-[acyl-carrier protein] + Malonyl-[acyl-carrier protein] <=> Acetoacetyl-[acp]. Acetyl-[acyl-carrier protein] + Malonyl-[acyl-carrier protein] <=> Acetoacetyl-[acp] + CO2 + Acyl-carrier protein (R04355, EC 2.3.1.179). Catalysed by 3-oxoacyl-[acyl-carrier-protein] synthase II: T256_04195.
2. Acetoacetyl-[acp] <=> (3R)-3-Hydroxybutanoyl-[acyl-carrier protein]. (3R)-3-Hydroxybutanoyl-[acyl-carrier protein] + NADP+ <=> Acetoacetyl-[acp] + NADPH + H+ (R04533, EC 1.1.1.100). Catalysed by 3-oxoacyl-[acyl-carrier protein] reductase: T256_04190, T256_04410, T256_06315.
3. (3R)-3-Hydroxybutanoyl-[acyl-carrier protein] <=> But-2-enoyl-[acyl-carrier protein]. (3R)-3-Hydroxybutanoyl-[acyl-carrier protein] <=> But-2-enoyl-[acyl-carrier protein] + H2O (R04428, EC 4.2.1.59). Catalysed by 3-hydroxyacyl-[acyl-carrier-protein] dehydratase: T256_04170, T256_04205.
4. But-2-enoyl-[acyl-carrier protein] <=> Butyryl-[acp]. Butyryl-[acp] + NAD+ <=> But-2-enoyl-[acyl-carrier protein] + NADH + H+ (R04429, EC 1.3.1.9). Catalysed by enoyl-[acyl-carrier protein] reductase I: T256_04225. Alternatively: Butyryl-[acp] + NADP+ <=> But-2-enoyl-[acyl-carrier protein] + NADPH + H+ (R04430, EC 1.3.1.10). Catalysed by enoyl-[acyl-carrier protein] reductase I: T256_04225.
5. Butyryl-[acp] + Malonyl-[acyl-carrier protein] <=> 3-Oxohexanoyl-[acp]. Butyryl-[acp] + Malonyl-[acyl-carrier protein] <=> 3-Oxohexanoyl-[acp] + CO2 + Acyl-carrier protein (R04952, EC 2.3.1.179). Catalysed by 3-oxoacyl-[acyl-carrier-protein] synthase II: T256_04195.
6. 3-Oxohexanoyl-[acp] <=> (3R)-3-Hydroxyhexanoyl-[acyl-carrier protein]. (3R)-3-Hydroxyhexanoyl-[acyl-carrier protein] + NADP+ <=> 3-Oxohexanoyl-[acp] + NADPH + H+ (R04953, EC 1.1.1.100). Catalysed by 3-oxoacyl-[acyl-carrier protein] reductase: T256_04190, T256_04410, T256_06315.
7. (3R)-3-Hydroxyhexanoyl-[acyl-carrier protein] <=> trans-Hex-2-enoyl-[acp]. (3R)-3-Hydroxyhexanoyl-[acyl-carrier protein] <=> trans-Hex-2-enoyl-[acp] + H2O (R04954, EC 4.2.1.59). Catalysed by 3-hydroxyacyl-[acyl-carrier-protein] dehydratase: T256_04170, T256_04205.
8. trans-Hex-2-enoyl-[acp] <=> Hexanoyl-[acp]. Hexanoyl-[acp] + NAD+ <=> trans-Hex-2-enoyl-[acp] + NADH + H+ (R04955, EC 1.3.1.9). Catalysed by enoyl-[acyl-carrier protein] reductase I: T256_04225. Alternatively: Hexanoyl-[acp] + NADP+ <=> trans-Hex-2-enoyl-[acp] + NADPH + H+ (R04956, EC 1.3.1.10). Catalysed by enoyl-[acyl-carrier protein] reductase I: T256_04225.
9. Hexanoyl-[acp] + Malonyl-[acyl-carrier protein] <=> 3-Oxooctanoyl-[acp]. Hexanoyl-[acp] + Malonyl-[acyl-carrier protein] <=> 3-Oxooctanoyl-[acp] + CO2 + Acyl-carrier protein (R04957, EC 2.3.1.179). Catalysed by 3-oxoacyl-[acyl-carrier-protein] synthase II: T256_04195.
10. 3-Oxooctanoyl-[acp] <=> (3R)-3-Hydroxyoctanoyl-[acyl-carrier protein]. (3R)-3-Hydroxyoctanoyl-[acyl-carrier protein] + NADP+ <=> 3-Oxooctanoyl-[acp] + NADPH + H+ (R04536, EC 1.1.1.100). Catalysed by 3-oxoacyl-[acyl-carrier protein] reductase: T256_04190, T256_04410, T256_06315.
11. (3R)-3-Hydroxyoctanoyl-[acyl-carrier protein] <=> trans-Oct-2-enoyl-[acp]. (3R)-3-Hydroxyoctanoyl-[acyl-carrier protein] <=> trans-Oct-2-enoyl-[acp] + H2O (R04537, EC 4.2.1.59). Catalysed by 3-hydroxyacyl-[acyl-carrier-protein] dehydratase: T256_04170, T256_04205.
12. trans-Oct-2-enoyl-[acp] <=> Octanoyl-[acp]. Octanoyl-[acp] + NAD+ <=> trans-Oct-2-enoyl-[acp] + NADH + H+ (R04958, EC 1.3.1.9). Catalysed by enoyl-[acyl-carrier protein] reductase I: T256_04225. Alternatively: Octanoyl-[acp] + NADP+ <=> trans-Oct-2-enoyl-[acp] + NADPH + H+ (R04959, EC 1.3.1.10). Catalysed by enoyl-[acyl-carrier protein] reductase I: T256_04225.
13. Octanoyl-[acp] + Malonyl-[acyl-carrier protein] <=> 3-Oxodecanoyl-[acp]. Octanoyl-[acp] + Malonyl-[acyl-carrier protein] <=> 3-Oxodecanoyl-[acp] + CO2 + Acyl-carrier protein (R04960, EC 2.3.1.179). Catalysed by 3-oxoacyl-[acyl-carrier-protein] synthase II: T256_04195.
14. 3-Oxodecanoyl-[acp] <=> (3R)-3-Hydroxydecanoyl-[acyl-carrier protein]. (3R)-3-Hydroxydecanoyl-[acyl-carrier protein] + NADP+ <=> 3-Oxodecanoyl-[acp] + NADPH (R04534, EC 1.1.1.100). Catalysed by 3-oxoacyl-[acyl-carrier protein] reductase: T256_04190, T256_04410, T256_06315.
15. (3R)-3-Hydroxydecanoyl-[acyl-carrier protein] <=> trans-Dec-2-enoyl-[acp]. (3R)-3-Hydroxydecanoyl-[acyl-carrier protein] <=> trans-Dec-2-enoyl-[acp] + H2O (R04535, EC 4.2.1.59). Catalysed by 3-hydroxyacyl-[acyl-carrier-protein] dehydratase: T256_04170, T256_04205.
16. trans-Dec-2-enoyl-[acp] <=> Decanoyl-[acp]. Decanoyl-[acp] + NAD+ <=> trans-Dec-2-enoyl-[acp] + NADH + H+ (R04961, EC 1.3.1.9). Catalysed by enoyl-[acyl-carrier protein] reductase I: T256_04225. Alternatively: Decanoyl-[acp] + NADP+ <=> trans-Dec-2-enoyl-[acp] + NADPH + H+ (R04962, EC 1.3.1.10). Catalysed by enoyl-[acyl-carrier protein] reductase I: T256_04225.
17. Decanoyl-[acp] + Malonyl-[acyl-carrier protein] <=> 3-Oxododecanoyl-[acp]. Decanoyl-[acp] + Malonyl-[acyl-carrier protein] <=> 3-Oxododecanoyl-[acp] + CO2 + Acyl-carrier protein (R04963, EC 2.3.1.179). Catalysed by 3-oxoacyl-[acyl-carrier-protein] synthase II: T256_04195.
18. 3-Oxododecanoyl-[acp] <=> (3R)-3-Hydroxydodecanoyl-[acyl-carrier protein]. (3R)-3-Hydroxydodecanoyl-[acyl-carrier protein] + NADP+ <=> 3-Oxododecanoyl-[acp] + NADPH + H+ (R04964, EC 1.1.1.100). Catalysed by 3-oxoacyl-[acyl-carrier protein] reductase: T256_04190, T256_04410, T256_06315.
19. (3R)-3-Hydroxydodecanoyl-[acyl-carrier protein] <=> trans-Dodec-2-enoyl-[acp]. (3R)-3-Hydroxydodecanoyl-[acyl-carrier protein] <=> trans-Dodec-2-enoyl-[acp] + H2O (R04965, EC 4.2.1.59). Catalysed by 3-hydroxyacyl-[acyl-carrier-protein] dehydratase: T256_04170, T256_04205.
20. trans-Dodec-2-enoyl-[acp] <=> Dodecanoyl-[acyl-carrier protein]. Dodecanoyl-[acyl-carrier protein] + NAD+ <=> trans-Dodec-2-enoyl-[acp] + NADH + H+ (R04724, EC 1.3.1.9). Catalysed by enoyl-[acyl-carrier protein] reductase I: T256_04225. Alternatively: Dodecanoyl-[acyl-carrier protein] + NADP+ <=> trans-Dodec-2-enoyl-[acp] + NADPH + H+ (R04725, EC 1.3.1.10). Catalysed by enoyl-[acyl-carrier protein] reductase I: T256_04225.
21. Dodecanoyl-[acyl-carrier protein] + Malonyl-[acyl-carrier protein] <=> 3-Oxotetradecanoyl-[acp]. Dodecanoyl-[acyl-carrier protein] + Malonyl-[acyl-carrier protein] <=> 3-Oxotetradecanoyl-[acp] + CO2 + Acyl-carrier protein (R04726, EC 2.3.1.179). Catalysed by 3-oxoacyl-[acyl-carrier-protein] synthase II: T256_04195.
22. 3-Oxotetradecanoyl-[acp] <=> (3R)-3-Hydroxytetradecanoyl-[acyl-carrier protein]. (3R)-3-Hydroxytetradecanoyl-[acyl-carrier protein] + NADP+ <=> 3-Oxotetradecanoyl-[acp] + NADPH + H+ (R04566, EC 1.1.1.100). Catalysed by 3-oxoacyl-[acyl-carrier protein] reductase: T256_04190, T256_04410, T256_06315.
23. (3R)-3-Hydroxytetradecanoyl-[acyl-carrier protein] <=> trans-Tetradec-2-enoyl-[acp]. (3R)-3-Hydroxytetradecanoyl-[acyl-carrier protein] <=> trans-Tetradec-2-enoyl-[acp] + H2O (R04568, EC 4.2.1.59). Catalysed by 3-hydroxyacyl-[acyl-carrier-protein] dehydratase: T256_04170, T256_04205.
24. trans-Tetradec-2-enoyl-[acp] <=> Tetradecanoyl-[acp]. Tetradecanoyl-[acp] + NAD+ <=> trans-Tetradec-2-enoyl-[acp] + NADH + H+ (R04966, EC 1.3.1.9). Catalysed by enoyl-[acyl-carrier protein] reductase I: T256_04225. Alternatively: Tetradecanoyl-[acp] + NADP+ <=> trans-Tetradec-2-enoyl-[acp] + NADPH + H+ (R04967, EC 1.3.1.10). Catalysed by enoyl-[acyl-carrier protein] reductase I: T256_04225.
25. Tetradecanoyl-[acp] + Malonyl-[acyl-carrier protein] <=> 3-Oxohexadecanoyl-[acp]. Tetradecanoyl-[acp] + Malonyl-[acyl-carrier protein] <=> 3-Oxohexadecanoyl-[acp] + CO2 + Acyl-carrier protein (R04968, EC 2.3.1.179). Catalysed by 3-oxoacyl-[acyl-carrier-protein] synthase II: T256_04195.
26. 3-Oxohexadecanoyl-[acp] <=> (3R)-3-Hydroxypalmitoyl-[acyl-carrier protein]. (3R)-3-Hydroxypalmitoyl-[acyl-carrier protein] + NADP+ <=> 3-Oxohexadecanoyl-[acp] + NADPH + H+ (R04543, EC 1.1.1.100). Catalysed by 3-oxoacyl-[acyl-carrier protein] reductase: T256_04190, T256_04410, T256_06315.
27. (3R)-3-Hydroxypalmitoyl-[acyl-carrier protein] <=> trans-Hexadec-2-enoyl-[acp]. (3R)-3-Hydroxypalmitoyl-[acyl-carrier protein] <=> trans-Hexadec-2-enoyl-[acp] + H2O (R04544, EC 4.2.1.59). Catalysed by 3-hydroxyacyl-[acyl-carrier-protein] dehydratase: T256_04170, T256_04205.
28. trans-Hexadec-2-enoyl-[acp] <=> Hexadecanoyl-[acp]. Hexadecanoyl-[acp] + NAD+ <=> trans-Hexadec-2-enoyl-[acp] + NADH + H+ (R04969, EC 1.3.1.9). Catalysed by enoyl-[acyl-carrier protein] reductase I: T256_04225. Alternatively: Hexadecanoyl-[acp] + NADP+ <=> trans-Hexadec-2-enoyl-[acp] + NADPH + H+ (R04970, EC 1.3.1.10). Catalysed by enoyl-[acyl-carrier protein] reductase I: T256_04225.

Pentose phosphate pathway (Pentose phosphate cycle) (module M00004, complete in this genome)
1. beta-D-Glucose 6-phosphate <=> D-Glucono-1,5-lactone 6-phosphate. beta-D-Glucose 6-phosphate + NADP+ <=> D-Glucono-1,5-lactone 6-phosphate + NADPH + H+ (R02736, EC 1.1.1.363, 1.1.1.49). Catalysed by glucose-6-phosphate 1-dehydrogenase: T256_06250. Alternatively: beta-D-Glucose 6-phosphate + NAD+ <=> D-Glucono-1,5-lactone 6-phosphate + NADH + H+ (R10907, EC 1.1.1.363). Catalysed by glucose-6-phosphate 1-dehydrogenase: T256_06250.
2. D-Glucono-1,5-lactone 6-phosphate <=> 6-Phospho-D-gluconate. D-Glucono-1,5-lactone 6-phosphate + H2O <=> 6-Phospho-D-gluconate (R02035, EC 3.1.1.31). Catalysed by 6-phosphogluconolactonase: T256_05905.
3. 6-Phospho-D-gluconate <=> D-Ribulose 5-phosphate. 6-Phospho-D-gluconate + NADP+ <=> D-Ribulose 5-phosphate + CO2 + NADPH + H+ (R01528, EC 1.1.1.44). Catalysed by 6-phosphogluconate dehydrogenase: T256_03785, T256_06725. Alternatively: 6-Phospho-D-gluconate + NAD+ <=> D-Ribulose 5-phosphate + CO2 + NADH + H+ (R10221, EC 1.1.1.343). Catalysed by 6-phosphogluconate dehydrogenase: T256_03785, T256_06725.
4. D-Ribulose 5-phosphate <=> D-Xylulose 5-phosphate (R01529, EC 5.1.3.1). Catalysed by ribulose-phosphate 3-epimerase: T256_04075.
5. From the product of step 3: D-Ribulose 5-phosphate <=> D-Ribose 5-phosphate. D-Ribose 5-phosphate <=> D-Ribulose 5-phosphate (R01056, EC 5.3.1.6). Catalysed by ribose 5-phosphate isomerase A: T256_07440.
6. D-Ribose 5-phosphate + D-Xylulose 5-phosphate <=> Sedoheptulose 7-phosphate + D-Glyceraldehyde 3-phosphate. Sedoheptulose 7-phosphate + D-Glyceraldehyde 3-phosphate <=> D-Ribose 5-phosphate + D-Xylulose 5-phosphate (R01641, EC 2.2.1.1). Catalysed by transketolase: T256_01010.
7. Sedoheptulose 7-phosphate + D-Glyceraldehyde 3-phosphate <=> D-Erythrose 4-phosphate + D-Fructose 6-phosphate (R08575, EC 2.2.1.2). Catalysed by transaldolase: T256_01015.
8. D-Erythrose 4-phosphate + D-Xylulose 5-phosphate <=> D-Fructose 6-phosphate + D-Glyceraldehyde 3-phosphate. D-Fructose 6-phosphate + D-Glyceraldehyde 3-phosphate <=> D-Erythrose 4-phosphate + D-Xylulose 5-phosphate (R01067, EC 2.2.1.1). Catalysed by transketolase: T256_01010.
9. D-Fructose 6-phosphate <=> alpha-D-Glucose 6-phosphate. alpha-D-Glucose 6-phosphate <=> D-Fructose 6-phosphate (R13199, EC 5.3.1.9). Catalysed by glucose-6-phosphate isomerase: pgi (T256_06660).
10. alpha-D-Glucose 6-phosphate <=> beta-D-Glucose 6-phosphate (R02739, EC 5.3.1.9). Catalysed by glucose-6-phosphate isomerase: pgi.

De novo purine biosynthesis, PRPP + glutamine => IMP (module M00048, complete in this genome)
1. 5-Phospho-alpha-D-ribose 1-diphosphate + L-Glutamine <=> 5-Phosphoribosylamine. 5-Phosphoribosylamine + Diphosphate + L-Glutamate <=> L-Glutamine + 5-Phospho-alpha-D-ribose 1-diphosphate + H2O (R01072, EC 2.4.2.14). Catalysed by amidophosphoribosyltransferase: T256_07220.
2. 5-Phosphoribosylamine <=> 5'-Phosphoribosylglycinamide. ATP + 5-Phosphoribosylamine + Glycine <=> ADP + Orthophosphate + 5'-Phosphoribosylglycinamide (R04144, EC 6.3.4.13). Catalysed by phosphoribosylamine---glycine ligase: T256_07200.
3. 5'-Phosphoribosylglycinamide <=> 5'-Phosphoribosyl-N-formylglycinamide. 10-Formyltetrahydrofolate + 5'-Phosphoribosylglycinamide <=> Tetrahydrofolate + 5'-Phosphoribosyl-N-formylglycinamide (R04325, EC 2.1.2.2). Catalysed by phosphoribosylglycinamide formyltransferase 1: T256_07210.
4. 5'-Phosphoribosyl-N-formylglycinamide <=> 2-(Formamido)-N1-(5'-phosphoribosyl)acetamidine. ATP + 5'-Phosphoribosyl-N-formylglycinamide + L-Glutamine + H2O <=> ADP + Orthophosphate + 2-(Formamido)-N1-(5'-phosphoribosyl)acetamidine + L-Glutamate (R04463, EC 6.3.5.3). Catalysed by phosphoribosylformylglycinamidine synthase subunit PurS: T256_07235; phosphoribosylformylglycinamidine synthase subunit PurQ / glutaminase: T256_07230; phosphoribosylformylglycinamidine synthase subunit PurL: T256_07225.
5. 2-(Formamido)-N1-(5'-phosphoribosyl)acetamidine <=> Aminoimidazole ribotide. ATP + 2-(Formamido)-N1-(5'-phosphoribosyl)acetamidine <=> ADP + Orthophosphate + Aminoimidazole ribotide (R04208, EC 6.3.3.1). Catalysed by phosphoribosylformylglycinamidine cyclo-ligase: T256_07215.
6. Aminoimidazole ribotide <=> 5-Carboxyamino-1-(5-phospho-D-ribosyl)imidazole. ATP + Aminoimidazole ribotide + HCO3- <=> ADP + Orthophosphate + 5-Carboxyamino-1-(5-phospho-D-ribosyl)imidazole (R07404, EC 6.3.4.18). Catalysed by 5-(carboxyamino)imidazole ribonucleotide synthase: T256_06790, T256_07245.
7. 5-Carboxyamino-1-(5-phospho-D-ribosyl)imidazole <=> 1-(5-Phospho-D-ribosyl)-5-amino-4-imidazolecarboxylate (R07405, EC 5.4.99.18). Catalysed by 5-(carboxyamino)imidazole ribonucleotide mutase: T256_07250.
8. 1-(5-Phospho-D-ribosyl)-5-amino-4-imidazolecarboxylate <=> 1-(5'-Phosphoribosyl)-5-amino-4-(N-succinocarboxamide)-imidazole. ATP + 1-(5-Phospho-D-ribosyl)-5-amino-4-imidazolecarboxylate + L-Aspartate <=> ADP + Orthophosphate + 1-(5'-Phosphoribosyl)-5-amino-4-(N-succinocarboxamide)-imidazole (R04591, EC 6.3.2.6). Catalysed by phosphoribosylaminoimidazole-succinocarboxamide synthase: T256_07240.
9. 1-(5'-Phosphoribosyl)-5-amino-4-(N-succinocarboxamide)-imidazole <=> 1-(5'-Phosphoribosyl)-5-amino-4-imidazolecarboxamide. 1-(5'-Phosphoribosyl)-5-amino-4-(N-succinocarboxamide)-imidazole <=> Fumarate + 1-(5'-Phosphoribosyl)-5-amino-4-imidazolecarboxamide (R04559, EC 4.3.2.2). Catalysed by adenylosuccinate lyase: T256_06145.
10. 1-(5'-Phosphoribosyl)-5-amino-4-imidazolecarboxamide <=> 1-(5'-Phosphoribosyl)-5-formamido-4-imidazolecarboxamide. 10-Formyltetrahydrofolate + 1-(5'-Phosphoribosyl)-5-amino-4-imidazolecarboxamide <=> Tetrahydrofolate + 1-(5'-Phosphoribosyl)-5-formamido-4-imidazolecarboxamide (R04560, EC 2.1.2.3). Catalysed by phosphoribosylaminoimidazolecarboxamide formyltransferase / IMP cyclohydrolase: purH (T256_07205).
11. 1-(5'-Phosphoribosyl)-5-formamido-4-imidazolecarboxamide <=> IMP. IMP + H2O <=> 1-(5'-Phosphoribosyl)-5-formamido-4-imidazolecarboxamide (R01127, EC 3.5.4.10). Catalysed by phosphoribosylaminoimidazolecarboxamide formyltransferase / IMP cyclohydrolase: purH.

Glycolysis (Embden-Meyerhof pathway), glucose => pyruvate (module M00001, complete in this genome)
1. alpha-D-Glucose <=> alpha-D-Glucose 6-phosphate. ATP + alpha-D-Glucose <=> ADP + alpha-D-Glucose 6-phosphate (R01786, EC 2.7.1.2). Catalysed by glucokinase: T256_03880.
2. alpha-D-Glucose 6-phosphate <=> D-Fructose 6-phosphate. Reaction R13199 (pgi), as in step 9 of module M00004.
3. D-Fructose 6-phosphate <=> D-Fructose 1,6-bisphosphate. ATP + D-Fructose 6-phosphate <=> ADP + D-Fructose 1,6-bisphosphate (R00756, EC 2.7.1.11). Catalysed by 6-phosphofructokinase 1: T256_05375.
4. D-Fructose 1,6-bisphosphate <=> Glycerone phosphate + D-Glyceraldehyde 3-phosphate (R01068, EC 4.1.2.13). Catalysed by fructose-bisphosphate aldolase, class II: T256_06675.
5. Glycerone phosphate <=> D-Glyceraldehyde 3-phosphate. D-Glyceraldehyde 3-phosphate <=> Glycerone phosphate (R01015, EC 5.3.1.1). Catalysed by triosephosphate isomerase (TIM): T256_02730.
6. D-Glyceraldehyde 3-phosphate <=> 3-Phospho-D-glyceroyl phosphate. D-Glyceraldehyde 3-phosphate + Orthophosphate + NAD+ <=> 3-Phospho-D-glyceroyl phosphate + NADH + H+ (R01061, EC 1.2.1.12). Catalysed by glyceraldehyde 3-phosphate dehydrogenase (phosphorylating): T256_02720.
7. 3-Phospho-D-glyceroyl phosphate <=> 3-Phospho-D-glycerate. ATP + 3-Phospho-D-glycerate <=> ADP + 3-Phospho-D-glyceroyl phosphate (R01512, EC 2.7.2.3). Catalysed by phosphoglycerate kinase: T256_02725.
8. 3-Phospho-D-glycerate <=> 2-Phospho-D-glycerate. 2-Phospho-D-glycerate <=> 3-Phospho-D-glycerate (R01518, EC 5.4.2.11). Catalysed by 2,3-bisphosphoglycerate-dependent phosphoglycerate mutase: T256_07460, gpmA (T256_08415).
9. 2-Phospho-D-glycerate <=> Phosphoenolpyruvate. 2-Phospho-D-glycerate <=> Phosphoenolpyruvate + H2O (R00658, EC 4.2.1.11). Catalysed by enolase 1/2/3: eno (T256_02735).
10. Phosphoenolpyruvate <=> Pyruvate. ATP + Pyruvate <=> ADP + Phosphoenolpyruvate (R00200, EC 2.7.1.40). Catalysed by pyruvate kinase: T256_05370.

Riboflavin biosynthesis, plants and bacteria, GTP => riboflavin/FMN/FAD (module M00125, complete in this genome)
1. GTP <=> 2,5-Diamino-6-(5-phospho-D-ribosylamino)pyrimidin-4(3H)-one. GTP + 4 H2O <=> Formate + 2,5-Diamino-6-(5-phospho-D-ribosylamino)pyrimidin-4(3H)-one + 2 Orthophosphate (R00425, EC 3.5.4.25). Catalysed by 3,4-dihydroxy 2-butanone 4-phosphate synthase / GTP cyclohydrolase II: T256_08960.
2. 2,5-Diamino-6-(5-phospho-D-ribosylamino)pyrimidin-4(3H)-one <=> 5-Amino-6-(5'-phosphoribosylamino)uracil. 2,5-Diamino-6-(5-phospho-D-ribosylamino)pyrimidin-4(3H)-one + H2O <=> 5-Amino-6-(5'-phosphoribosylamino)uracil + Ammonia (R03459, EC 3.5.4.26). Catalysed by diaminohydroxyphosphoribosylaminopyrimidine deaminase / 5-amino-6-(5-phosphoribosylamino)uracil reductase: T256_08970.
3. 5-Amino-6-(5'-phosphoribosylamino)uracil <=> 5-Amino-6-(5'-phospho-D-ribitylamino)uracil. 5-Amino-6-(5'-phospho-D-ribitylamino)uracil + NADP+ <=> 5-Amino-6-(5'-phosphoribosylamino)uracil + NADPH + H+ (R03458, EC 1.1.1.193). Catalysed by diaminohydroxyphosphoribosylaminopyrimidine deaminase / 5-amino-6-(5-phosphoribosylamino)uracil reductase: T256_08970.
4. 5-Amino-6-(5'-phospho-D-ribitylamino)uracil <=> 5-Amino-6-(1-D-ribitylamino)uracil. 5-Amino-6-(5'-phospho-D-ribitylamino)uracil + H2O <=> 5-Amino-6-(1-D-ribitylamino)uracil + Orthophosphate (R07280, EC 3.1.3.104). Catalysed by 5-amino-6-(5-phospho-D-ribitylamino)uracil phosphatase: T256_04465.
5. New starting compound: D-Ribulose 5-phosphate <=> L-3,4-Dihydroxybutan-2-one 4-phosphate. D-Ribulose 5-phosphate <=> L-3,4-Dihydroxybutan-2-one 4-phosphate + Formate (R07281, EC 4.1.99.12). Catalysed by 3,4-dihydroxy 2-butanone 4-phosphate synthase / GTP cyclohydrolase II: T256_08960.
6. 5-Amino-6-(1-D-ribitylamino)uracil + L-3,4-Dihydroxybutan-2-one 4-phosphate <=> 6,7-Dimethyl-8-(D-ribityl)lumazine. 5-Amino-6-(1-D-ribitylamino)uracil + L-3,4-Dihydroxybutan-2-one 4-phosphate <=> 6,7-Dimethyl-8-(D-ribityl)lumazine + 2 H2O + Orthophosphate (R04457, EC 2.5.1.78). Catalysed by 6,7-dimethyl-8-ribityllumazine synthase: T256_08955.
7. 6,7-Dimethyl-8-(D-ribityl)lumazine <=> Riboflavin. 2 6,7-Dimethyl-8-(D-ribityl)lumazine <=> Riboflavin + 5-Amino-6-(1-D-ribitylamino)uracil (R00066, EC 2.5.1.9). Catalysed by riboflavin synthase: T256_08965.
8. Riboflavin <=> FMN. ATP + Riboflavin <=> ADP + FMN (R00549, EC 2.7.1.26). Catalysed by riboflavin kinase / FMN adenylyltransferase: T256_04360.
9. FMN <=> FAD. ATP + FMN <=> Diphosphate + FAD (R00161, EC 2.7.7.2). Catalysed by riboflavin kinase / FMN adenylyltransferase: T256_04360.

Deoxyribonucleotide biosynthesis, ADP/GDP/CDP/UDP => dATP/dGTP/dCTP/dUTP (module M00053, complete in this genome)
1. ADP <=> dADP. dADP + Thioredoxin disulfide + H2O <=> Thioredoxin + ADP (R02017, EC 1.17.4.1). Catalysed by ribonucleoside-diphosphate reductase alpha chain: T256_07350; ribonucleoside-diphosphate reductase beta chain: T256_07355.
2. dADP <=> dATP. ATP + dADP <=> ADP + dATP (R01137, EC 2.7.4.6). Catalysed by nucleoside-diphosphate kinase: T256_05195, T256_08090.
3. New starting compound: GDP <=> dGDP. dGDP + Thioredoxin disulfide + H2O <=> GDP + Thioredoxin (R02019, EC 1.17.4.1). Catalysed by ribonucleoside-diphosphate reductase alpha chain: T256_07350; ribonucleoside-diphosphate reductase beta chain: T256_07355.
4. dGDP <=> dGTP. ATP + dGDP <=> ADP + dGTP (R01857, EC 2.7.4.6). Catalysed by nucleoside-diphosphate kinase: T256_05195, T256_08090.
5. New starting compound: CDP <=> dCDP. dCDP + Thioredoxin disulfide + H2O <=> Thioredoxin + CDP (R02024, EC 1.17.4.1). Catalysed by ribonucleoside-diphosphate reductase alpha chain: T256_07350; ribonucleoside-diphosphate reductase beta chain: T256_07355.
6. dCDP <=> dCTP. ATP + dCDP <=> ADP + dCTP (R02326, EC 2.7.4.6). Catalysed by nucleoside-diphosphate kinase: T256_05195, T256_08090.
7. New starting compound: UDP <=> dUDP. dUDP + Thioredoxin disulfide + H2O <=> Thioredoxin + UDP (R02018, EC 1.17.4.1). Catalysed by ribonucleoside-diphosphate reductase alpha chain: T256_07350; ribonucleoside-diphosphate reductase beta chain: T256_07355.
8. dUDP <=> dUTP. ATP + dUDP <=> ADP + dUTP (R02331, EC 2.7.4.6). Catalysed by nucleoside-diphosphate kinase: T256_05195, T256_08090.

UDP-MurNAc biosynthesis, Fru-6P => UDP-MurNAc (module M00995, complete in this genome)
1. D-Fructose 6-phosphate <=> D-Glucosamine 6-phosphate. L-Glutamine + D-Fructose 6-phosphate <=> L-Glutamate + D-Glucosamine 6-phosphate (R00768, EC 2.6.1.16). Catalysed by glutamine---fructose-6-phosphate transaminase (isomerizing): T256_02815.
2. D-Glucosamine 6-phosphate <=> alpha-D-Glucosamine 1-phosphate. alpha-D-Glucosamine 1-phosphate <=> D-Glucosamine 6-phosphate (R02060, EC 5.4.2.10). Catalysed by phosphoglucosamine mutase: glmM (T256_02810).
3. alpha-D-Glucosamine 1-phosphate <=> N-Acetyl-alpha-D-glucosamine 1-phosphate. Acetyl-CoA + alpha-D-Glucosamine 1-phosphate <=> CoA + N-Acetyl-alpha-D-glucosamine 1-phosphate (R05332, EC 2.3.1.157). Catalysed by bifunctional UDP-N-acetylglucosamine pyrophosphorylase / glucosamine-1-phosphate N-acetyltransferase: glmU (T256_01555).
4. N-Acetyl-alpha-D-glucosamine 1-phosphate <=> UDP-N-acetyl-alpha-D-glucosamine. UTP + N-Acetyl-alpha-D-glucosamine 1-phosphate <=> Diphosphate + UDP-N-acetyl-alpha-D-glucosamine (R00416, EC 2.7.7.23). Catalysed by bifunctional UDP-N-acetylglucosamine pyrophosphorylase / glucosamine-1-phosphate N-acetyltransferase: glmU.
5. UDP-N-acetyl-alpha-D-glucosamine <=> UDP-N-acetyl-3-(1-carboxyvinyl)-D-glucosamine. Phosphoenolpyruvate + UDP-N-acetyl-alpha-D-glucosamine <=> UDP-N-acetyl-3-(1-carboxyvinyl)-D-glucosamine + Orthophosphate (R00660, EC 2.5.1.7). Catalysed by UDP-N-acetylglucosamine 1-carboxyvinyltransferase: T256_07750.
6. UDP-N-acetyl-3-(1-carboxyvinyl)-D-glucosamine <=> UDP-N-acetylmuramate. UDP-N-acetylmuramate + NAD+ <=> UDP-N-acetyl-3-(1-carboxyvinyl)-D-glucosamine + NADH + H+ (R03191, EC 1.3.1.98). Catalysed by UDP-N-acetylmuramate dehydrogenase: murB (T256_02795). Alternatively: UDP-N-acetylmuramate + NADP+ <=> UDP-N-acetyl-3-(1-carboxyvinyl)-D-glucosamine + NADPH + H+ (R03192, EC 1.3.1.98). Catalysed by UDP-N-acetylmuramate dehydrogenase: murB.

Pyrimidine deoxyribonucleotide biosynthesis, UDP => dTTP (module M00938, complete in this genome)
1. UDP <=> dUDP. Reaction R02018 (T256_07350, T256_07355), as in step 7 of module M00053.
2. dUDP <=> dUTP. Reaction R02331 (T256_05195, T256_08090), as in step 8 of module M00053.
3. dUTP <=> dUMP. dUTP + H2O <=> dUMP + Diphosphate (R02100, EC 3.6.1.23). Catalysed by dUTP diphosphatase: T256_07430.
4. dUMP <=> dTMP. dUMP + 5,10-Methylenetetrahydrofolate <=> Dihydrofolate + dTMP (R02101, EC 2.1.1.45). Catalysed by thymidylate synthase: T256_05260.
5. dTMP <=> dTDP. ATP + dTMP <=> ADP + dTDP (R02094, EC 2.7.4.9). Catalysed by dTMP kinase: T256_07315.
6. dTDP <=> dTTP. ATP + dTDP <=> ADP + dTTP (R02093, EC 2.7.4.6). Catalysed by nucleoside-diphosphate kinase: T256_05195, T256_08090.

Guanine ribonucleotide biosynthesis, IMP => GDP,GTP (module M00050, complete in this genome)
1. IMP <=> Xanthosine 5'-phosphate. IMP + NAD+ + H2O <=> Xanthosine 5'-phosphate + NADH + H+ (R01130, EC 1.1.1.205). Catalysed by IMP dehydrogenase: T256_08460.
2. Xanthosine 5'-phosphate <=> GMP. ATP + Xanthosine 5'-phosphate + Ammonia <=> AMP + Diphosphate + GMP (R01230, EC 6.3.5.2). Catalysed by GMP synthase (glutamine-hydrolysing): T256_02150. Alternatively: ATP + Xanthosine 5'-phosphate + L-Glutamine + H2O <=> AMP + Diphosphate + GMP + L-Glutamate (R01231, EC 6.3.5.2). Catalysed by GMP synthase (glutamine-hydrolysing): T256_02150.
3. GMP <=> GDP. ATP + GMP <=> ADP + GDP (R00332, EC 2.7.4.8). Catalysed by guanylate kinase: T256_02015, T256_04030.
4. GDP <=> GTP. ATP + GDP <=> ADP + GTP (R00330, EC 2.7.4.6). Catalysed by nucleoside-diphosphate kinase: T256_05195, T256_08090.

Pyrimidine ribonucleotide biosynthesis, UMP => UDP/UTP,CDP/CTP (module M00052, complete in this genome)
1. UMP <=> UDP. ATP + UMP <=> ADP + UDP (R00158, EC 2.7.4.22). Catalysed by uridylate kinase: pyrH (T256_04290).
2. UDP <=> UTP. ATP + UDP <=> ADP + UTP (R00156, EC 2.7.4.6). Catalysed by nucleoside-diphosphate kinase: T256_05195, T256_08090.
3. UTP <=> CTP. ATP + UTP + Ammonia <=> ADP + Orthophosphate + CTP (R00571, EC 6.3.4.2). Catalysed by CTP synthase: pyrG (T256_07755). Alternatively: ATP + UTP + L-Glutamine + H2O <=> ADP + Orthophosphate + CTP + L-Glutamate (R00573, EC 6.3.4.2). Catalysed by CTP synthase: pyrG.
4. CTP <=> CDP. ATP + CDP <=> ADP + CTP (R00570, EC 2.7.4.6). Catalysed by nucleoside-diphosphate kinase: T256_05195, T256_08090.

Coenzyme A biosynthesis, pantothenate => CoA (module M00120, complete in this genome)
1. Pantothenate <=> D-4'-Phosphopantothenate. ATP + Pantothenate <=> ADP + D-4'-Phosphopantothenate (R03018, EC 2.7.1.33). Catalysed by type I pantothenate kinase: T256_02125.
2. D-4'-Phosphopantothenate <=> (R)-4'-Phosphopantothenoyl-L-cysteine. CTP + D-4'-Phosphopantothenate + L-Cysteine <=> CMP + Diphosphate + (R)-4'-Phosphopantothenoyl-L-cysteine (R04231, EC 6.3.2.5). Catalysed by phosphopantothenoylcysteine decarboxylase / phosphopantothenate---cysteine ligase: T256_04040.
3. (R)-4'-Phosphopantothenoyl-L-cysteine <=> Pantetheine 4'-phosphate. (R)-4'-Phosphopantothenoyl-L-cysteine <=> Pantetheine 4'-phosphate + CO2 (R03269, EC 4.1.1.36). Catalysed by phosphopantothenoylcysteine decarboxylase / phosphopantothenate---cysteine ligase: T256_04040.
4. Pantetheine 4'-phosphate <=> Dephospho-CoA. ATP + Pantetheine 4'-phosphate <=> Diphosphate + Dephospho-CoA (R03035, EC 2.7.7.3). Catalysed by pantetheine-phosphate adenylyltransferase: T256_05670.
5. Dephospho-CoA <=> CoA. ATP + Dephospho-CoA <=> ADP + CoA (R00130, EC 2.7.1.24). Catalysed by dephospho-CoA kinase: T256_03670.

Adenine ribonucleotide biosynthesis, IMP => ADP,ATP (module M00049, complete in this genome)
1. IMP <=> N6-(1,2-Dicarboxyethyl)-AMP. GTP + IMP + L-Aspartate <=> GDP + Orthophosphate + N6-(1,2-Dicarboxyethyl)-AMP (R01135, EC 6.3.4.4). Catalysed by adenylosuccinate synthase: T256_06150.
2. N6-(1,2-Dicarboxyethyl)-AMP <=> AMP. N6-(1,2-Dicarboxyethyl)-AMP <=> Fumarate + AMP (R01083, EC 4.3.2.2). Catalysed by adenylosuccinate lyase: T256_06145.
3. AMP <=> ADP. ATP + AMP <=> 2 ADP (R00127, EC 2.7.4.3). Catalysed by adenylate kinase: T256_06905.
4. ADP <=> ATP. ATP + NDP <=> ADP + Nucleoside triphosphate (R00331, EC 2.7.4.6). Catalysed by nucleoside-diphosphate kinase: T256_05195, T256_08090.

C1-unit interconversion, prokaryotes (module M00140, complete in this genome)
1. Tetrahydrofolate <=> 5,10-Methylenetetrahydrofolate. 5,10-Methylenetetrahydrofolate + Glycine + H2O <=> Tetrahydrofolate + L-Serine (R00945, EC 2.1.2.1). Catalysed by glycine hydroxymethyltransferase: glyA (T256_06550).
2. 5,10-Methylenetetrahydrofolate <=> 5,10-Methenyltetrahydrofolate. 5,10-Methylenetetrahydrofolate + NADP+ <=> 5,10-Methenyltetrahydrofolate + NADPH (R01220, EC 1.5.1.5). Catalysed by methylenetetrahydrofolate dehydrogenase (NADP+) / methenyltetrahydrofolate cyclohydrolase: T256_03990.
3. 5,10-Methenyltetrahydrofolate <=> 10-Formyltetrahydrofolate. 5,10-Methenyltetrahydrofolate + H2O <=> 10-Formyltetrahydrofolate + H+ (R01655, EC 3.5.4.9). Catalysed by methylenetetrahydrofolate dehydrogenase (NADP+) / methenyltetrahydrofolate cyclohydrolase: T256_03990.
4. 10-Formyltetrahydrofolate <=> Tetrahydrofolate. Tetrahydrofolate + Formate + ATP <=> ADP + Orthophosphate + 10-Formyltetrahydrofolate (R00943, EC 6.3.4.3). Catalysed by formate--tetrahydrofolate ligase: T256_04590.

Galactose degradation, Leloir pathway, galactose => alpha-D-glucose-1P (module M00632, complete in this genome)
1. D-Galactose <=> alpha-D-Galactose (R10619, EC 5.1.3.3). Catalysed by aldose 1-epimerase: T256_01135, T256_01225.
2. alpha-D-Galactose <=> alpha-D-Galactose 1-phosphate. ATP + alpha-D-Galactose <=> ADP + alpha-D-Galactose 1-phosphate (R01092, EC 2.7.1.6). Catalysed by galactokinase: T256_00655, T256_01155.
3. alpha-D-Galactose 1-phosphate + UDP-glucose <=> UDP-alpha-D-galactose + D-Glucose 1-phosphate. UDP-glucose + alpha-D-Galactose 1-phosphate <=> D-Glucose 1-phosphate + UDP-alpha-D-galactose (R00955, EC 2.7.7.12). Catalysed by UDPglucose--hexose-1-phosphate uridylyltransferase: T256_01165.
4. UDP-alpha-D-galactose <=> UDP-glucose. UDP-glucose <=> UDP-alpha-D-galactose (R00291, EC 5.1.3.2). Catalysed by UDP-glucose 4-epimerase: T256_01160, T256_07285.

Fatty acid biosynthesis, initiation (module M00082, complete in this genome)
1. Acetyl-CoA <=> Malonyl-CoA. ATP + Acetyl-CoA + HCO3- <=> ADP + Orthophosphate + Malonyl-CoA (R00742, EC 6.4.1.2). Catalysed by acetyl-CoA carboxylase, biotin carboxylase subunit: T256_04210; acetyl-CoA carboxylase carboxyl transferase subunit alpha: T256_04220; acetyl-CoA carboxylase carboxyl transferase subunit beta: T256_04215; acetyl-CoA carboxylase biotin carboxyl carrier protein: T256_04200.
2. Malonyl-CoA <=> Malonyl-[acyl-carrier protein]. Malonyl-CoA + Acyl-carrier protein <=> CoA + Malonyl-[acyl-carrier protein] (R01626, EC 2.3.1.39). Catalysed by [acyl-carrier-protein] S-malonyltransferase: T256_04185.
3. From the substrate of step 1: Acetyl-CoA <=> Acetyl-[acyl-carrier protein]. Reaction R01624. No gene is listed for this step.
4. Acetyl-[acyl-carrier protein] + Malonyl-[acyl-carrier protein] <=> Acetoacetyl-[acp]. Reaction R04355 (T256_04195), as in step 1 of module M00083.
  Alternative to steps 3-4: Acetyl-CoA + Malonyl-[acyl-carrier protein] <=> Acetoacetyl-[acp]. Acetyl-CoA + Malonyl-[acyl-carrier protein] <=> Acetoacetyl-[acp] + CoA + CO2 (R10707, EC 2.3.1.180). Catalysed by 3-oxoacyl-[acyl-carrier-protein] synthase III: T256_04175, T256_07465.

Thiamine salvage pathway, HMP/HET => TMP (module M00899, complete in this genome)
1. 5-(2-Hydroxyethyl)-4-methylthiazole <=> 4-Methyl-5-(2-phosphooxyethyl)thiazole. ATP + 5-(2-Hydroxyethyl)-4-methylthiazole <=> ADP + 4-Methyl-5-(2-phosphooxyethyl)thiazole (R04448, EC 2.7.1.50). Catalysed by hydroxyethylthiazole kinase: T256_03045.
2. New starting compound: 4-Amino-5-hydroxymethyl-2-methylpyrimidine <=> 4-Amino-2-methyl-5-(phosphooxymethyl)pyrimidine. ATP + 4-Amino-5-hydroxymethyl-2-methylpyrimidine <=> ADP + 4-Amino-2-methyl-5-(phosphooxymethyl)pyrimidine (R03471, EC 2.7.1.49). Catalysed by hydroxymethylpyrimidine/phosphomethylpyrimidine kinase: T256_01260, T256_03050.
3. 4-Amino-2-methyl-5-(phosphooxymethyl)pyrimidine <=> 4-Amino-5-hydroxymethyl-2-methylpyrimidine diphosphate. ATP + 4-Amino-2-methyl-5-(phosphooxymethyl)pyrimidine <=> ADP + 4-Amino-5-hydroxymethyl-2-methylpyrimidine diphosphate (R04509, EC 2.7.4.7). Catalysed by hydroxymethylpyrimidine/phosphomethylpyrimidine kinase: T256_01260, T256_03050.
4. 4-Amino-5-hydroxymethyl-2-methylpyrimidine diphosphate + 4-Methyl-5-(2-phosphooxyethyl)thiazole <=> Thiamin monophosphate. 4-Amino-5-hydroxymethyl-2-methylpyrimidine diphosphate + 4-Methyl-5-(2-phosphooxyethyl)thiazole <=> Diphosphate + Thiamin monophosphate (R03223, EC 2.5.1.3). Catalysed by thiamine-phosphate pyrophosphorylase: T256_03055.

C10-C20 isoprenoid biosynthesis, bacteria (module M00364, complete in this genome)
1. Dimethylallyl diphosphate + Isopentenyl diphosphate <=> Geranyl diphosphate. Dimethylallyl diphosphate + Isopentenyl diphosphate <=> Diphosphate + Geranyl diphosphate (R01658, EC 2.5.1.1). Catalysed by geranylgeranyl diphosphate synthase, type II: T256_04005.
2. Geranyl diphosphate + Isopentenyl diphosphate <=> trans,trans-Farnesyl diphosphate. Geranyl diphosphate + Isopentenyl diphosphate <=> Diphosphate + trans,trans-Farnesyl diphosphate (R02003, EC 2.5.1.10). Catalysed by geranylgeranyl diphosphate synthase, type II: T256_04005.
3. trans,trans-Farnesyl diphosphate + Isopentenyl diphosphate <=> Geranylgeranyl diphosphate. trans,trans-Farnesyl diphosphate + Isopentenyl diphosphate <=> Diphosphate + Geranylgeranyl diphosphate (R02061, EC 2.5.1.29). Catalysed by geranylgeranyl diphosphate synthase, type II: T256_04005.

UDP-Glc biosynthesis, Glc => UDP-Glc (module M00549, complete in this genome)
1. alpha-D-Glucose <=> alpha-D-Glucose 6-phosphate. Reaction R01786 (T256_03880), as in step 1 of module M00001.
2. alpha-D-Glucose 6-phosphate <=> D-Glucose 1-phosphate. D-Glucose 1-phosphate <=> alpha-D-Glucose 6-phosphate (R00959, EC 5.4.2.2). Catalysed by phosphoglucomutase: T256_02340.
3. D-Glucose 1-phosphate <=> UDP-glucose. UTP + D-Glucose 1-phosphate <=> Diphosphate + UDP-glucose (R00289, EC 2.7.7.9). Catalysed by UTP--glucose-1-phosphate uridylyltransferase: T256_02330.

Phosphate acetyltransferase-acetate kinase pathway, acetyl-CoA => acetate (module M00579, complete in this genome)
1. Acetyl-CoA <=> Acetyl phosphate. Acetyl-CoA + Orthophosphate <=> CoA + Acetyl phosphate (R00230, EC 2.3.1.8). Catalysed by phosphate acetyltransferase: eutD (T256_01775).
